# Carbon metabolism - Apteryx mantelli mantelli (North Island brown kiwi)
KEGG pathway aam01200
Organism: Apteryx mantelli mantelli (North Island brown kiwi) (Eukaryotes > Animals > Birds > Palaeognathae)
Genes are placed on KEGG's reference pathway by orthology. The organism may not use every step.
Class: Pathway map

Carbon metabolism is the most basic aspect of life. This map presents an overall view of central carbon metabolism, where the number of carbons is shown for each compound denoted by a circle, excluding a cofactor (CoA, CoM, THF, or THMPT) that is replaced by an asterisk. The map contains carbon utilization pathways of glycolysis (map00010), pentose phosphate pathway (map00030), and citrate cycle (map00020), and six known carbon fixation pathways (map00710 and map00720) as well as some pathways of methane metabolism (map00680). The six carbon fixation pathways are: (1) reductive pentose phosphate cycle (Calvin cycle) in plants and cyanobacteria that perform oxygenic photosynthesis, (2) reductive citrate cycle in photosynthetic green sulfur bacteria and some chemolithoautotrophs, (3) 3-hydroxypropionate bi-cycle in photosynthetic green nonsulfur bacteria, two variants of 4-hydroxybutyrate pathways in Crenarchaeota called (4) hydroxypropionate-hydroxybutyrate cycle and (5) dicarboxylate-hydroxybutyrate cycle, and (6) reductive acetyl-CoA pathway in methanogenic bacteria.

## Glycolysis (Embden-Meyerhof pathway), glucose => pyruvate (module M00001, complete in this genome)
(1) alpha-D-Glucose => alpha-D-Glucose 6-phosphate. ATP + alpha-D-Glucose <=> ADP + alpha-D-Glucose 6-phosphate (R01786, EC 2.7.1.1, 2.7.1.2). Catalysed by hexokinase: 106481982, 106486937, HKDC1 (106486946), 106490251, 106491593; glucokinase: GCK (106494575). Alternatively: alpha-D-Glucose + ADP <=> alpha-D-Glucose 6-phosphate + AMP (R09085, EC 2.7.1.147). Catalysed by ADP-dependent glucokinase: ADPGK (106486110).
(2) alpha-D-Glucose 6-phosphate <=> D-Fructose 6-phosphate (R13199, EC 5.3.1.9). Catalysed by glucose-6-phosphate isomerase: GPI (106483312).
(3) D-Fructose 6-phosphate => D-Fructose 1,6-bisphosphate. ATP + D-Fructose 6-phosphate <=> ADP + D-Fructose 1,6-bisphosphate (R00756, EC 2.7.1.11). Catalysed by 6-phosphofructokinase 1: PFKP (106489973), 106491477, PFKL (106493717).
(4) D-Fructose 1,6-bisphosphate <=> Glycerone phosphate + D-Glyceraldehyde 3-phosphate (R01068, EC 4.1.2.13). Catalysed by fructose-bisphosphate aldolase, class I: ALDOB (106485136), ALDOC (106487798).
(5) Glycerone phosphate <=> D-Glyceraldehyde 3-phosphate. D-Glyceraldehyde 3-phosphate <=> Glycerone phosphate (R01015, EC 5.3.1.1). Catalysed by triosephosphate isomerase (TIM): TPI1 (106497173).
(6) D-Glyceraldehyde 3-phosphate <=> 3-Phospho-D-glyceroyl phosphate. D-Glyceraldehyde 3-phosphate + Orthophosphate + NAD+ <=> 3-Phospho-D-glyceroyl phosphate + NADH + H+ (R01061, EC 1.2.1.12). Catalysed by glyceraldehyde 3-phosphate dehydrogenase (phosphorylating): GAPDH (106497202).
(7) 3-Phospho-D-glyceroyl phosphate <=> 3-Phospho-D-glycerate. ATP + 3-Phospho-D-glycerate <=> ADP + 3-Phospho-D-glyceroyl phosphate (R01512, EC 2.7.2.3). Catalysed by phosphoglycerate kinase: PGK1 (106489311).
(8) 3-Phospho-D-glycerate <=> 2-Phospho-D-glycerate. 2-Phospho-D-glycerate <=> 3-Phospho-D-glycerate (R01518, EC 5.4.2.11). Catalysed by 2,3-bisphosphoglycerate-dependent phosphoglycerate mutase: PGAM1 (106485085), 106487675.
(9) 2-Phospho-D-glycerate <=> Phosphoenolpyruvate. 2-Phospho-D-glycerate <=> Phosphoenolpyruvate + H2O (R00658, EC 4.2.1.11). Catalysed by enolase 1/2/3: ENO1 (106482746), ENO2 (106497211); enolase 4: ENO4 (106489504).
(10) Phosphoenolpyruvate => Pyruvate. ATP + Pyruvate <=> ADP + Phosphoenolpyruvate (R00200, EC 2.7.1.40). Catalysed by pyruvate kinase: PKM (106486119).

## Pentose phosphate pathway (Pentose phosphate cycle) (module M00004, complete in this genome)
(1) beta-D-Glucose 6-phosphate => D-Glucono-1,5-lactone 6-phosphate. beta-D-Glucose 6-phosphate + NADP+ <=> D-Glucono-1,5-lactone 6-phosphate + NADPH + H+ (R02736, EC 1.1.1.363, 1.1.1.49). Catalysed by hexose-6-phosphate dehydrogenase: H6PD (106499029).
(2) D-Glucono-1,5-lactone 6-phosphate => 6-Phospho-D-gluconate. D-Glucono-1,5-lactone 6-phosphate + H2O <=> 6-Phospho-D-gluconate (R02035, EC 3.1.1.31). Catalysed by 6-phosphogluconolactonase: PGLS (106500176); hexose-6-phosphate dehydrogenase: H6PD.
(3) 6-Phospho-D-gluconate => D-Ribulose 5-phosphate. 6-Phospho-D-gluconate + NADP+ <=> D-Ribulose 5-phosphate + CO2 + NADPH + H+ (R01528, EC 1.1.1.44). Catalysed by 6-phosphogluconate dehydrogenase: PGD (106499068). Alternatively: 6-Phospho-D-gluconate + NAD+ <=> D-Ribulose 5-phosphate + CO2 + NADH + H+ (R10221, EC 1.1.1.343). Catalysed by 6-phosphogluconate dehydrogenase: PGD.
(4) D-Ribulose 5-phosphate <=> D-Xylulose 5-phosphate (R01529, EC 5.1.3.1). Catalysed by ribulose-phosphate 3-epimerase: RPE (106492384).
(5) From the product of step 3: D-Ribulose 5-phosphate <=> D-Ribose 5-phosphate. D-Ribose 5-phosphate <=> D-Ribulose 5-phosphate (R01056, EC 5.3.1.6). Catalysed by ribose 5-phosphate isomerase A: RPIA (106484889).
(6) D-Ribose 5-phosphate + D-Xylulose 5-phosphate <=> Sedoheptulose 7-phosphate + D-Glyceraldehyde 3-phosphate. Sedoheptulose 7-phosphate + D-Glyceraldehyde 3-phosphate <=> D-Ribose 5-phosphate + D-Xylulose 5-phosphate (R01641, EC 2.2.1.1). Catalysed by transketolase: TKT (106488644).
(7) Sedoheptulose 7-phosphate + D-Glyceraldehyde 3-phosphate <=> D-Erythrose 4-phosphate + D-Fructose 6-phosphate (R08575, EC 2.2.1.2). Catalysed by transaldolase: TALDO1 (106486732).
(8) D-Erythrose 4-phosphate + D-Xylulose 5-phosphate <=> D-Fructose 6-phosphate + D-Glyceraldehyde 3-phosphate. D-Fructose 6-phosphate + D-Glyceraldehyde 3-phosphate <=> D-Erythrose 4-phosphate + D-Xylulose 5-phosphate (R01067, EC 2.2.1.1). Catalysed by transketolase: TKT.
(9) D-Fructose 6-phosphate <=> alpha-D-Glucose 6-phosphate. Reaction R13199 (GPI), as in step 2 of module M00001.
(10) alpha-D-Glucose 6-phosphate <=> beta-D-Glucose 6-phosphate (R02739, EC 5.3.1.9). Catalysed by glucose-6-phosphate isomerase: GPI.

## Citrate cycle, first carbon oxidation, oxaloacetate => 2-oxoglutarate (module M00010, complete in this genome)
(1) Oxaloacetate + Acetyl-CoA <=> Citrate. Citrate + CoA <=> Acetyl-CoA + H2O + Oxaloacetate (R00351, EC 2.3.3.1). Catalysed by citrate synthase: CS (106482127).
(2) Citrate => Isocitrate. Citrate <=> cis-Aconitate + H2O (R01325, EC 4.2.1.3). Catalysed by aconitate hydratase: ACO1 (106486928), ACO2 (106488619). Then: Isocitrate <=> cis-Aconitate + H2O (R01900, EC 4.2.1.3). Catalysed by aconitate hydratase: ACO1, ACO2. Alternatively: Citrate <=> Isocitrate (R01324, EC 4.2.1.3). Catalysed by aconitate hydratase: ACO1, ACO2.
(3) Isocitrate => 2-Oxoglutarate. Isocitrate + NADP+ <=> Oxalosuccinate + NADPH + H+ (R01899, EC 1.1.1.42). Catalysed by isocitrate dehydrogenase: IDH1 (106492466), IDH2 (106496838). Then: Oxalosuccinate <=> 2-Oxoglutarate + CO2 (R00268, EC 1.1.1.42). Catalysed by isocitrate dehydrogenase: IDH1, IDH2. Alternatively: Isocitrate + NADP+ <=> 2-Oxoglutarate + CO2 + NADPH + H+ (R00267, EC 1.1.1.42). Catalysed by isocitrate dehydrogenase: IDH1, IDH2. Alternatively: Isocitrate + NAD+ <=> 2-Oxoglutarate + CO2 + NADH + H+ (R00709, EC 1.1.1.41). Catalysed by isocitrate dehydrogenase (NAD+): IDH3B (106485317), IDH3A (106496514).

## Glycine cleavage system (module M00621, complete in this genome)
(1) Glycine + Lipoylprotein <=> [Protein]-S8-aminomethyldihydrolipoyllysine + CO2 (R03425, EC 1.4.4.2). Catalysed by glycine cleavage system P protein (glycine dehydrogenase): GLDC (106496769).
(2) [Protein]-S8-aminomethyldihydrolipoyllysine + Tetrahydrofolate <=> Dihydrolipoylprotein + 5,10-Methylenetetrahydrofolate + Ammonia (R04125, EC 2.1.2.10). Catalysed by glycine cleavage system T protein (aminomethyltransferase): 106492160, 106492161.
(3) Dihydrolipoylprotein => Lipoylprotein. Dihydrolipoylprotein + NAD+ <=> Lipoylprotein + NADH + H+ (R03815, EC 1.8.1.4). Catalysed by dihydrolipoyl dehydrogenase: DLD (106487736).
(4) From the substrate of step 2: Glycine + Tetrahydrofolate => Ammonia + 5,10-Methylenetetrahydrofolate. Glycine + Tetrahydrofolate + NAD+ <=> 5,10-Methylenetetrahydrofolate + Ammonia + CO2 + NADH + H+ (R01221, EC 1.4.1.27). Catalysed by glycine cleavage system P protein (glycine dehydrogenase): GLDC; dihydrolipoyl dehydrogenase: DLD; glycine cleavage system T protein (aminomethyltransferase): 106492160, 106492161; glycine cleavage system H protein: GCSH (106483326).

## Serine biosynthesis, glycerate-3P => serine (module M00020, complete in this genome)
(1) 3-Phospho-D-glycerate => 3-Phosphonooxypyruvate. 3-Phospho-D-glycerate + NAD+ <=> 3-Phosphonooxypyruvate + NADH + H+ (R01513, EC 1.1.1.95). Catalysed by D-3-phosphoglycerate dehydrogenase / 2-oxoglutarate reductase: PHGDH (106499286).
(2) 3-Phosphonooxypyruvate => O-Phospho-L-serine. O-Phospho-L-serine + 2-Oxoglutarate <=> 3-Phosphonooxypyruvate + L-Glutamate (R04173, EC 2.6.1.52). Catalysed by phosphoserine aminotransferase: PSAT1 (106482782).
(3) O-Phospho-L-serine => L-Serine. O-Phospho-L-serine + H2O <=> L-Serine + Orthophosphate (R00582, EC 3.1.3.3). Catalysed by phosphoserine phosphatase: PSPH (106495353).

## Propanoyl-CoA metabolism, propanoyl-CoA => succinyl-CoA (module M00741, complete in this genome)
(1) Propanoyl-CoA => (S)-Methylmalonyl-CoA. ATP + Propanoyl-CoA + HCO3- <=> ADP + Orthophosphate + (S)-Methylmalonyl-CoA (R01859, EC 6.4.1.3). Catalysed by propionyl-CoA carboxylase alpha subunit: PCCA (106494036); propionyl-CoA carboxylase beta subunit: PCCB (106485693).
(2) (S)-Methylmalonyl-CoA => (R)-Methylmalonyl-CoA. (R)-Methylmalonyl-CoA <=> (S)-Methylmalonyl-CoA (R02765, EC 5.1.99.1). Catalysed by methylmalonyl-CoA/ethylmalonyl-CoA epimerase: MCEE (106496377).
(3) (R)-Methylmalonyl-CoA <=> Succinyl-CoA (R00833, EC 5.4.99.2). Catalysed by methylmalonyl-CoA mutase: MUT (106489188).

## Reductive pentose phosphate cycle (Calvin cycle) (module M00165, partly present)
(1) CO2 + D-Ribulose 1,5-bisphosphate => 3-Phospho-D-glycerate. Reaction R00024. No gene is listed for this step.
(2) 3-Phospho-D-glycerate <=> 3-Phospho-D-glyceroyl phosphate. Reaction R01512 (PGK1), as in step 7 of module M00001.
(3) 3-Phospho-D-glyceroyl phosphate <=> D-Glyceraldehyde 3-phosphate. Reaction R01061 (GAPDH), as in step 6 of module M00001.
(4) D-Glyceraldehyde 3-phosphate <=> Glycerone phosphate. Reaction R01015 (TPI1), as in step 5 of module M00001.
(5) D-Glyceraldehyde 3-phosphate + Glycerone phosphate <=> D-Fructose 1,6-bisphosphate. Reaction R01068 (ALDOB, ALDOC), as in step 4 of module M00001.
(6) D-Fructose 1,6-bisphosphate => D-Fructose 6-phosphate. D-Fructose 1,6-bisphosphate + H2O <=> D-Fructose 6-phosphate + Orthophosphate (R00762, EC 3.1.3.11). Catalysed by fructose-1,6-bisphosphatase I: 106484149, 106484151, 106486601, 106486602.
(7) D-Fructose 6-phosphate + D-Glyceraldehyde 3-phosphate <=> D-Erythrose 4-phosphate + D-Xylulose 5-phosphate. Reaction R01067 (TKT), as in step 8 of module M00004.
(8) D-Erythrose 4-phosphate + Glycerone phosphate => Sedoheptulose 1,7-bisphosphate. Sedoheptulose 1,7-bisphosphate <=> Glycerone phosphate + D-Erythrose 4-phosphate (R01829, EC 4.1.2.13). Catalysed by fructose-bisphosphate aldolase, class I: ALDOB, ALDOC.
(9) From the product of step 7: D-Erythrose 4-phosphate + D-Fructose 6-phosphate <=> Sedoheptulose 7-phosphate + D-Glyceraldehyde 3-phosphate. Reaction R08575 (TALDO1), as in step 7 of module M00004.
(10) From the product of step 8: Sedoheptulose 1,7-bisphosphate => Sedoheptulose 7-phosphate. Reaction R01845. No gene is listed for this step.
(11) Sedoheptulose 7-phosphate + D-Glyceraldehyde 3-phosphate <=> D-Ribose 5-phosphate + D-Xylulose 5-phosphate. Reaction R01641 (TKT), as in step 6 of module M00004.
(12) D-Ribose 5-phosphate <=> D-Ribulose 5-phosphate. Reaction R01056 (RPIA), as in step 5 of module M00004.
(13) From the product of step 11: D-Xylulose 5-phosphate <=> D-Ribulose 5-phosphate. Reaction R01529 (RPE), as in step 4 of module M00004.
(14) D-Ribulose 5-phosphate => D-Ribulose 1,5-bisphosphate. Reaction R01523. No gene is listed for this step.

## Citrate cycle (TCA cycle, Krebs cycle) (module M00009, partly present)
(1) Acetyl-CoA + Oxaloacetate <=> Citrate. Reaction R00351 (CS), as in step 1 of module M00010.
(2) Citrate => Isocitrate. Reaction R01325 (ACO1, ACO2), as in step 2 of module M00010. Then: Reaction R01900 (ACO1, ACO2), as in step 2 of module M00010. Alternatively: Reaction R01324 (ACO1, ACO2), as in step 2 of module M00010.
(3) Isocitrate => 2-Oxoglutarate. Reaction R01899 (IDH1, IDH2), as in step 3 of module M00010. Then: Reaction R00268 (IDH1, IDH2), as in step 3 of module M00010. Alternatively: Reaction R00267 (IDH1, IDH2), as in step 3 of module M00010. Alternatively: Reaction R00709 (IDH3B, IDH3A), as in step 3 of module M00010.
(4) 2-Oxoglutarate + Enzyme N6-(lipoyl)lysine => [Dihydrolipoyllysine-residue succinyltransferase] S-succinyldihydrolipoyllysine. 2-Oxoglutarate + Thiamin diphosphate <=> 3-Carboxy-1-hydroxypropyl-ThPP + CO2 (R00621, EC 1.2.4.2). Catalysed by 2-oxoglutarate dehydrogenase E1 component: 106491536, OGDHL (106499857). Then: 3-Carboxy-1-hydroxypropyl-ThPP + Enzyme N6-(lipoyl)lysine <=> [Dihydrolipoyllysine-residue succinyltransferase] S-succinyldihydrolipoyllysine + Thiamin diphosphate (R03316, EC 1.2.4.2). Catalysed by 2-oxoglutarate dehydrogenase E1 component: 106491536, OGDHL. Alternatively: 2-Oxoglutarate + Enzyme N6-(lipoyl)lysine <=> [Dihydrolipoyllysine-residue succinyltransferase] S-succinyldihydrolipoyllysine + CO2 (R01700, EC 1.2.4.2). Catalysed by 2-oxoglutarate dehydrogenase E1 component: 106491536, OGDHL.
(5) [Dihydrolipoyllysine-residue succinyltransferase] S-succinyldihydrolipoyllysine => Succinyl-CoA + Enzyme N6-(dihydrolipoyl)lysine. Succinyl-CoA + Enzyme N6-(dihydrolipoyl)lysine <=> CoA + [Dihydrolipoyllysine-residue succinyltransferase] S-succinyldihydrolipoyllysine (R02570, EC 2.3.1.61). Catalysed by 2-oxoglutarate dehydrogenase E2 component (dihydrolipoamide succinyltransferase): DLST (106483052).
(6) Enzyme N6-(dihydrolipoyl)lysine => Enzyme N6-(lipoyl)lysine. Enzyme N6-(dihydrolipoyl)lysine + NAD+ <=> Enzyme N6-(lipoyl)lysine + NADH + H+ (R07618, EC 1.8.1.4). Catalysed by dihydrolipoyl dehydrogenase: DLD.
(7) Succinyl-CoA <=> Succinate. GTP + Succinate + CoA <=> GDP + Orthophosphate + Succinyl-CoA (R00432, EC 6.2.1.4). Catalysed by succinyl-CoA synthetase alpha subunit: SUCLG1 (106498626); succinyl-CoA synthetase beta subunit: SUCLA2 (106489232), SUCLG2 (106494611). Alternatively: ITP + Succinate + CoA <=> IDP + Orthophosphate + Succinyl-CoA (R00727, EC 6.2.1.4). Catalysed by succinyl-CoA synthetase alpha subunit: SUCLG1; succinyl-CoA synthetase beta subunit: SUCLA2, SUCLG2.
(8) Succinate <=> Fumarate. Quinone + Succinate <=> Hydroquinone + Fumarate (R02164, EC 1.3.5.1). Catalysed by succinate dehydrogenase (ubiquinone) flavoprotein subunit: SDHA (106492875); succinate dehydrogenase (ubiquinone) iron-sulfur subunit: SDHB (106484668).
(9) Fumarate <=> (S)-Malate. (S)-Malate <=> Fumarate + H2O (R01082, EC 4.2.1.2). Catalysed by fumarate hydratase, class II: FH (106492889).
(10) (S)-Malate <=> Oxaloacetate. (S)-Malate + NAD+ <=> Oxaloacetate + NADH + H+ (R00342, EC 1.1.1.37). Catalysed by malate dehydrogenase: MDH1 (106499922); malate dehydrogenase: MDH2 (106497338).

## Photorespiration (module M00532, partly present)
(1) D-Ribulose 1,5-bisphosphate => 2-Phosphoglycolate + 3-Phospho-D-glycerate. Reaction R03140. No gene is listed for this step.
(2) 2-Phosphoglycolate => Glycolate. Reaction R01334. No gene is listed for this step.
(3) Glycolate + Oxygen <=> Glyoxylate + Hydrogen peroxide (R00475, EC 1.1.3.15). Catalysed by (S)-2-hydroxy-acid oxidase: HAO1 (106490413), HAO2 (106497230).
(4) Hydrogen peroxide => Oxygen. 2 Hydrogen peroxide <=> Oxygen + 2 H2O (R00009, EC 1.11.1.6). Catalysed by catalase: CAT (106498301).
(5) From the product of step 3: Glyoxylate + L-Glutamate => 2-Oxoglutarate + Glycine. Glycine + 2-Oxoglutarate <=> Glyoxylate + L-Glutamate (R00372, EC 2.6.1.44). Catalysed by alanine-glyoxylate transaminase / (R)-3-amino-2-methylpropionate-pyruvate transaminase: AGXT2 (106499541); alanine-glyoxylate transaminase / serine-glyoxylate transaminase / serine-pyruvate transaminase: AGXT (106482172).
* Alternative to step 5: Glyoxylate => Glycine. L-Alanine + Glyoxylate <=> Pyruvate + Glycine (R00369, EC 2.6.1.44). Catalysed by alanine-glyoxylate transaminase / (R)-3-amino-2-methylpropionate-pyruvate transaminase: AGXT2; alanine-glyoxylate transaminase / serine-glyoxylate transaminase / serine-pyruvate transaminase: AGXT.
(6) Glycine => L-Serine. 5,10-Methylenetetrahydrofolate + Glycine + H2O <=> Tetrahydrofolate + L-Serine (R00945, EC 2.1.2.1). Catalysed by glycine hydroxymethyltransferase: 106482144, 106492927, 106492931.
(7) L-Serine + Glyoxylate <=> Hydroxypyruvate + Glycine (R00588, EC 2.6.1.45). Catalysed by alanine-glyoxylate transaminase / serine-glyoxylate transaminase / serine-pyruvate transaminase: AGXT.
(8) Hydroxypyruvate => D-Glycerate. Reaction R01388 or R01392. No gene is listed for this step.
(9) D-Glycerate => 3-Phospho-D-glycerate. Reaction R01514. No gene is listed for this step.
(10) From the product of step 7: Glycine => Ammonia. Reaction R01221 (GLDC, DLD, 106492160, 106492161, GCSH), as in step 4 of module M00621.

## Malonate semialdehyde pathway, propanoyl-CoA => acetyl-CoA (module M00013, partly present)
(1) Propanoyl-CoA => Propenoyl-CoA. Electron-transferring flavoprotein + Propanoyl-CoA <=> Reduced electron-transferring flavoprotein + Propenoyl-CoA (R04432, EC 1.3.8.1). Catalysed by butyryl-CoA dehydrogenase: ACADS (106486315). Alternatively: Propanoyl-CoA + Oxygen <=> Propenoyl-CoA + Hydrogen peroxide (R12356, EC 1.3.3.6). Catalysed by acyl-CoA oxidase: ACOX1 (106483845), ACOX3 (106498739).
(2) Propenoyl-CoA => 3-Hydroxypropionyl-CoA. 3-Hydroxypropionyl-CoA <=> Propenoyl-CoA + H2O (R03045, EC 4.2.1.17). Catalysed by enoyl-CoA hydratase: ECHS1 (106495293).
(3) 3-Hydroxypropionyl-CoA => 3-Hydroxypropanoate. 3-Hydroxypropanoate + CoA <=> 3-Hydroxypropionyl-CoA + H2O (R03158, EC 3.1.2.4). Catalysed by 3-hydroxyisobutyryl-CoA hydrolase: HIBCH (106492362).
(4) 3-Hydroxypropanoate => 3-Oxopropanoate. Reaction R01608. No gene is listed for this step.
(5) 3-Oxopropanoate => Acetyl-CoA. 3-Oxopropanoate + CoA + NAD+ <=> Acetyl-CoA + CO2 + NADH + H+ (R00705, EC 1.2.1.18, 1.2.1.27). Catalysed by malonate-semialdehyde dehydrogenase (acetylating) / methylmalonate-semialdehyde dehydrogenase: ALDH6A1 (106482861). Alternatively: 3-Oxopropanoate + CoA + NADP+ <=> Acetyl-CoA + CO2 + NADPH + H+ (R00706, EC 1.2.1.18). Catalysed by malonate-semialdehyde dehydrogenase (acetylating) / methylmalonate-semialdehyde dehydrogenase: ALDH6A1.

## C4-dicarboxylic acid cycle, NAD - malic enzyme type (module M00171, partly present)
(1) Phosphoenolpyruvate => Oxaloacetate. Reaction R00345. No gene is listed for this step.
(2) Oxaloacetate <=> L-Aspartate. L-Aspartate + 2-Oxoglutarate <=> Oxaloacetate + L-Glutamate (R00355, EC 2.6.1.1). Catalysed by aspartate aminotransferase, cytoplasmic: GOT1 (106494692); aspartate aminotransferase, mitochondrial: 106489383, 106489394.
(3) L-Aspartate <=> Oxaloacetate. Reaction R00355 (GOT1, 106489383, 106489394), as in step 2 of module M00171.
(4) Oxaloacetate <=> (S)-Malate. Reaction R00342 (MDH1, MDH2), as in step 10 of module M00009.
(5) (S)-Malate <=> Pyruvate. (S)-Malate + NAD+ <=> Pyruvate + CO2 + NADH + H+ (R00214, EC 1.1.1.38). Catalysed by malate dehydrogenase (oxaloacetate-decarboxylating): ME2 (106494873).
(6) Pyruvate <=> L-Alanine. L-Alanine + 2-Oxoglutarate <=> Pyruvate + L-Glutamate (R00258, EC 2.6.1.2). Catalysed by alanine transaminase: GPT2 (106483215), 106490774.
(7) L-Alanine <=> Pyruvate. Reaction R00258 (GPT2, 106490774), as in step 6 of module M00171.
(8) Pyruvate => Phosphoenolpyruvate. Reaction R00206. No gene is listed for this step.

## Further reactions
* Crotonoyl-CoA <=> (S)-3-Hydroxybutanoyl-CoA. (S)-3-Hydroxybutanoyl-CoA <=> Crotonoyl-CoA + H2O (R03026, EC 4.2.1.17). Catalysed by enoyl-CoA hydratase: ECHS1.
* Acetoacetyl-CoA <=> Acetyl-CoA. 2 Acetyl-CoA <=> CoA + Acetoacetyl-CoA (R00238, EC 2.3.1.9). Catalysed by acetyl-CoA C-acetyltransferase: ACAT2 (106486771), ACAT1 (106493479).
* (2S)-Ethylmalonyl-CoA <=> (2R)-Ethylmalonyl-CoA (R09979, EC 5.1.99.1). Catalysed by methylmalonyl-CoA/ethylmalonyl-CoA epimerase: MCEE.
* D-Glycerate => 2-Phospho-D-glycerate. D-Glycerate + ATP <=> 2-Phospho-D-glycerate + ADP (R08572, EC 2.7.1.165). Catalysed by glycerate 2-kinase: GLYCTK (106487064).
* Acetate => Acetyl-CoA. ATP + Acetate + CoA <=> AMP + Diphosphate + Acetyl-CoA (R00235, EC 6.2.1.1). Catalysed by acetyl-CoA synthetase: 106482862, ACSS2 (106490151), ACSS1 (106494132).
* Glycerone => Glycerone phosphate. ATP + Glycerone <=> ADP + Glycerone phosphate (R01011, EC 2.7.1.29). Catalysed by triose/dihydroxyacetone kinase / FAD-AMP lyase (cyclizing): TKFC (106494896).
* (S)-Malate <=> Pyruvate + CO2. (S)-Malate + NADP+ <=> Pyruvate + CO2 + NADPH + H+ (R00216, EC 1.1.1.40). Catalysed by malate dehydrogenase (oxaloacetate-decarboxylating)(NADP+): ME1 (106489653), ME3 (106490825).
* D-Ribose 5-phosphate <=> 5-Phospho-alpha-D-ribose 1-diphosphate. ATP + D-Ribose 5-phosphate <=> AMP + 5-Phospho-alpha-D-ribose 1-diphosphate (R01049, EC 2.7.6.1). Catalysed by ribose-phosphate pyrophosphokinase: PRPS1 (106485372).
* 2-Oxoglutarate <=> L-Glutamate. L-Glutamate + NADP+ + H2O <=> 2-Oxoglutarate + Ammonia + NADPH + H+ (R00248, EC 1.4.1.3). Catalysed by glutamate dehydrogenase (NAD(P)+): GLUD1 (106499871).
* Pyruvate => Acetyl-CoA. Pyruvate + CoA + NAD+ <=> Acetyl-CoA + CO2 + NADH + H+ (R00209, EC 1.2.1.104). Catalysed by pyruvate dehydrogenase E1 component subunit beta: PDHB (106489503); dihydrolipoyl dehydrogenase: DLD; pyruvate dehydrogenase E2 component (dihydrolipoyllysine-residue acetyltransferase): DLAT (106496035).
* Butanoyl-CoA => Crotonoyl-CoA. Butanoyl-CoA + FAD <=> FADH2 + Crotonoyl-CoA (R01175, EC 1.3.3.6, 1.3.8.1). Catalysed by acyl-CoA oxidase: ACOX1, ACOX3; butyryl-CoA dehydrogenase: ACADS.
* 2-Oxoglutarate => Succinyl-CoA. 2-Oxoglutarate + CoA + NAD+ <=> Succinyl-CoA + CO2 + NADH + H+ (R08549, EC 1.2.1.105). Catalysed by 2-oxoglutarate dehydrogenase E1 component: 106491536, OGDHL; dihydrolipoyl dehydrogenase: DLD; 2-oxoglutarate dehydrogenase E2 component (dihydrolipoamide succinyltransferase): DLST.
* alpha-D-Glucose 6-phosphate <=> beta-D-Fructose 6-phosphate (R02740, EC 5.3.1.9). Catalysed by glucose-6-phosphate isomerase: GPI.
* Ammonia => Carbamoyl phosphate. 2 ATP + Ammonia + CO2 + H2O <=> 2 ADP + Orthophosphate + Carbamoyl phosphate (R00149, EC 6.3.4.16). Catalysed by carbamoyl-phosphate synthase (ammonia): CPS1 (106492382).
* D-Gluconic acid => 6-Phospho-D-gluconate. ATP + D-Gluconic acid <=> ADP + 6-Phospho-D-gluconate (R01737, EC 2.7.1.12). Catalysed by gluconokinase: 106482749, 106485944.
* Formaldehyde => Formate. S-Formylglutathione + H2O <=> Formate + Glutathione (R00527, EC 3.1.2.12). Catalysed by S-formylglutathione hydrolase: ESD (106489233).
* Formaldehyde => Formate. S-(Hydroxymethyl)glutathione + NAD+ <=> S-Formylglutathione + NADH + H+ (R06983, EC 1.1.1.284). Catalysed by S-(hydroxymethyl)glutathione dehydrogenase / alcohol dehydrogenase: 106491822.
* D-Glucono-1,5-lactone => D-Gluconic acid. D-Glucono-1,5-lactone + H2O <=> D-Gluconic acid (R01519, EC 3.1.1.17). Catalysed by gluconolactonase: 106490874, 106490885.

## Modules complete in this genome
* Serine biosynthesis, glycerate-3P => serine (M00020)
* Citrate cycle, first carbon oxidation, oxaloacetate => 2-oxoglutarate (M00010)
* Glycolysis, core module involving three-carbon compounds (M00002)
* Pentose phosphate pathway (Pentose phosphate cycle) (M00004)
* PRPP biosynthesis, ribose-5P => PRPP (M00005)
* Pentose phosphate pathway, oxidative phase, glucose-6P => ribulose-5P (M00006)
* Glycolysis (Embden-Meyerhof pathway), glucose => pyruvate (M00001)
* Pentose phosphate pathway, non-oxidative phase, fructose-6P => ribose-5P (M00007)
* Propanoyl-CoA metabolism, propanoyl-CoA => succinyl-CoA (M00741)
* Glycine cleavage system (M00621)
